One subsystem of SRR9206026.asm1 (Gibbons-Lab/2021_microbiome_course_data), a genome-scale metabolic model of an organism or community that the file does not name: 71 reactions and 5 genes.
The model file names no subsystems; reactions are grouped by the subsystem or pathway that their identifiers have in BiGG, VMH, KEGG or MetaCyc, so a group may be only a fragment of its pathway.

reaction | equation | compartment | EC | gene rule | PMID
(R)-Propane-1,2-diol transport via diffusion (extracellular to periplasm) | (R)-Propane-1,2-diol [extracellular space] ⇌ (R)-Propane-1,2-diol [periplasm] | several | - | - | -
3AMP transport via diffusion (extracellular to periplasm) | 3 AMP [extracellular space] ⇌ 3 AMP [periplasm] | several | - | - | -
3CMP transport via diffusion (extracellular to periplasm) | 3 CMP [extracellular space] ⇌ 3 CMP [periplasm] | several | - | - | -
N-Acetyl-D-glucosamine transport via diffusion (extracellular to periplasm) | N-Acetyl-D-glucosamine [extracellular space] ⇌ N-Acetyl-D-glucosamine [periplasm] | several | - | - | -
Adenine transport via diffusion (extracellular to periplasm) | Adenine [extracellular space] ⇌ Adenine [periplasm] | several | - | - | -
AEP transport via diffusion extracellular to periplasm | 2-Aminoethylphosphonate [extracellular space] ⇌ 2-Aminoethylphosphonate [periplasm] | several | - | - | -
L-alanine transport via diffusion (extracellular to periplasm) | L-Alanine [extracellular space] ⇌ L-Alanine [periplasm] | several | - | - | -
L-asparagine transport via diffusion (extracellular to periplasm) | L-Asparagine [extracellular space] ⇌ L-Asparagine [periplasm] | several | - | - | -
Arsenite transport via diffusion (extracellular to periplasm) | Arsenite [extracellular space] ⇌ Arsenite [periplasm] | several | - | - | -
Cadmium (Cd+2) transport via diffusion (extracellular to periplasm) | Cadmium [extracellular space] ⇌ Cadmium [periplasm] | several | - | - | -
Choline transport via diffusion (extracellular to periplasm) | Choline [extracellular space] ⇌ Choline [periplasm] | several | - | - | -
Cellobiose transport transport via diffusion extracellular to periplasm | Cellobiose [extracellular space] ⇌ Cellobiose [periplasm] | several | - | - | -
Chloride (Cl-1) transport via diffusion (extracellular to periplasm) | Chloride [extracellular space] ⇌ Chloride [periplasm] | several | - | - | -
Chloramphenicol transport via diffusion (extracellular to periplasm) | Chloramphenicol [extracellular space] ⇌ Chloramphenicol [periplasm] | several | - | - | -
CO2 transport via diffusion (extracellular to periplasm) | CO2 [extracellular space] ⇌ CO2 [periplasm] | several | - | none (spontaneous) | -
DAMP transport via diffusion (extracellular to periplasm) | DAMP [extracellular space] ⇌ DAMP [periplasm] | several | - | - | -
1,5-Diaminopentane transport via diffusion (extracellular to periplasm) | 1,5-Diaminopentane [extracellular space] ⇌ 1,5-Diaminopentane [periplasm] | several | - | - | -
Decanoate transport via diffusion (extracellular to periplasm) | Decanoate (n-C10:0) [extracellular space] ⇌ Decanoate (n-C10:0) [periplasm] | several | - | - | -
DCMP transport via diffusion (extracellular to periplasm) | DCMP [extracellular space] ⇌ DCMP [periplasm] | several | - | - | -
DGMP transport via diffusion (extracellular to periplasm) | DGMP [extracellular space] ⇌ DGMP [periplasm] | several | - | - | -
DIMP transport via diffusion (extracellular to periplasm) | DIMP C10H12N4O7P [extracellular space] ⇌ DIMP C10H12N4O7P [periplasm] | several | - | - | -
Doxorubicin transport via diffusion (extracellular to periplasm) | Doxorubicin [extracellular space] ⇌ Doxorubicin [periplasm] | several | - | - | -
Deoxyribose transport via diffusion extracellular to periplasm | Deoxyribose [extracellular space] ⇌ Deoxyribose [periplasm] | several | - | - | -
DTMP transport via diffusion (extracellular to periplasm) | DTMP [extracellular space] ⇌ DTMP [periplasm] | several | - | - | -
DUMP transport via diffusion (extracellular to periplasm) | DUMP [extracellular space] ⇌ DUMP [periplasm] | several | - | - | -
D-lactate transport via diffusion (extracellular to periplasm) | D-Lactate [extracellular space] ⇌ D-Lactate [periplasm] | several | - | - | -
Iron (II) transport via diffusion (extracellular to periplasm) | Fe2+ [extracellular space] ⇌ Fe2+ [periplasm] | several | - | k141_94_156 | -
D-fructose transport via diffusion (extracellular to periplasm) | D-Fructose [extracellular space] ⇌ D-Fructose [periplasm] | several | - | - | -
L-fucose transport via diffusion (extracellular to periplasm) | L-Fucose [extracellular space] ⇌ L-Fucose [periplasm] | several | - | - | -
Fusidic acid transport via diffusion (extracellular to periplasm) | Fusidic acid [extracellular space] ⇌ Fusidic acid [periplasm] | several | - | - | -
Beta D-galactose transport via diffusion (extracellular to periplasm) | Beta D-Galactose [extracellular space] ⇌ Beta D-Galactose [periplasm] | several | - | - | -
D-galactarte transport via diffusion (extracellular to periplasm) | D-Galactarate [extracellular space] ⇌ D-Galactarate [periplasm] | several | - | - | -
L-glutamine transport via diffusion (extracellular to periplasm) | L-Glutamine [extracellular space] ⇌ L-Glutamine [periplasm] | several | - | - | -
Glycerol-3-phosphate transport via diffusion (extracellular to periplasm) | Glycerol 3-phosphate [extracellular space] ⇌ Glycerol 3-phosphate [periplasm] | several | - | - | -
Glycolate transport via diffusion (extracellular to periplasm) | Glycolate [extracellular space] ⇌ Glycolate [periplasm] | several | - | - | -
Hydrogen peroxide transport via diffusion (external) | Hydrogen peroxide [extracellular space] ⇌ Hydrogen peroxide [periplasm] | several | - | none (spontaneous) | -
H2O transport via diffusion (extracellular to periplasm) | H2O [extracellular space] ⇌ H2O [periplasm] | several | - | none (spontaneous) | -
Hydrogen transport via diffusion (extracellular to periplasm) | Hydrogen [extracellular space] ⇌ Hydrogen [periplasm] | several | - | k141_109_66 and k141_109_68 | -
Hexanoate transport via diffusion (extracellular to periplasm) | Hexanoate (n-C6:0) [extracellular space] ⇌ Hexanoate (n-C6:0) [periplasm] | several | - | - | -
L-isoleucine transport via diffusion (extracellular to periplasm) | L-Isoleucine [extracellular space] ⇌ L-Isoleucine [periplasm] | several | - | - | -
Indole transport via diffusion (extracellular to periplasm) | Indole [extracellular space] ⇌ Indole [periplasm] | several | - | - | -
L-alanyl-L-glutamate transport via diffusion (extracellular to periplasm) | L-alanine-L-glutamate [extracellular space] ⇌ L-alanine-L-glutamate [periplasm] | several | - | - | -
L-Lyxose transport via diffusion (extracellular to periplasm) | L-Lyxose [extracellular space] ⇌ L-Lyxose [periplasm] | several | - | - | -
L-lactate transport via diffusion (extracellular to periplasm) | L-Lactate [extracellular space] ⇌ L-Lactate [periplasm] | several | - | - | -
Methanol transport via diffusion (extracellular to periplasm) | Methanol [extracellular space] ⇌ Methanol [periplasm] | several | - | none (spontaneous) | -
L-methionine transport via diffusion (extracellular to periplasm) | L-Methionine [extracellular space] ⇌ L-Methionine [periplasm] | several | - | - | -
Magnesium (Mg+2) transport via diffusion (extracellular to periplasm) | Magnesium [extracellular space] ⇌ Magnesium [periplasm] | several | - | k141_109_9 | -
Ammonia transport via diffusion (extracellular to periplasm) | Ammonium [extracellular space] ⇌ Ammonium [periplasm] | several | - | none (spontaneous) | -
Nitrite transport via diffusion (extracellular to periplasm) | Nitrite [extracellular space] ⇌ Nitrite [periplasm] | several | - | - | -
Nitrate transport via diffusion (extracellular to periplasm) | Nitrate [extracellular space] ⇌ Nitrate [periplasm] | several | - | - | -
Oxygen transport via diffusion (extracellular to periplasm) | O2 [extracellular space] ⇌ O2 [periplasm] | several | - | none (spontaneous) | -
Octanoate transport via diffusion (extracellular to periplasm) | Octanoate (n-C8:0) [extracellular space] ⇌ Octanoate (n-C8:0) [periplasm] | several | - | - | -
Phenethylacetaldehyde transport via diffusion (extracellular to periplasm) | Phenylacetaldehyde [extracellular space] ⇌ Phenylacetaldehyde [periplasm] | several | - | - | -
Phenethylamine transport via diffusion (extracellular to periplasm) | Phenethylamine [extracellular space] ⇌ Phenethylamine [periplasm] | several | - | - | -
L-Prolinylglycine transport via diffusion (extracellular to periplasm) | L-Prolinylglycine [extracellular space] ⇌ L-Prolinylglycine [periplasm] | several | - | - | -
L-proline transport via diffusion (extracellular to periplasm) | L-Proline [extracellular space] ⇌ L-Proline [periplasm] | several | - | - | -
Ribose transport via diffusion (extracellular to periplasm) | D-Ribose [extracellular space] ⇌ D-Ribose [periplasm] | several | - | - | -
L-rhamnose transport via diffusion (extracellular to periplasm) | L-Rhamnose [extracellular space] ⇌ L-Rhamnose [periplasm] | several | - | - | -
Selenate transport via diffusion (extracellular to periplasm) | Selenate [extracellular space] ⇌ Selenate [periplasm] | several | - | - | -
L-serine transport via diffusion (extracellular to periplasm) | L-Serine [extracellular space] ⇌ L-Serine [periplasm] | several | - | - | -
Sulfite transport via diffusion (extracellular to periplasm) | Sulfite [extracellular space] ⇌ Sulfite [periplasm] | several | - | - | -
Sulfate transport via diffusion (extracellular to periplasm) | Sulfate [extracellular space] ⇌ Sulfate [periplasm] | several | - | k141_17_101 | -
L-threonine transport via diffusion (extracellular to periplasm) | L-Threonine [extracellular space] ⇌ L-Threonine [periplasm] | several | - | - | -
Trehalose transport via diffusion (extracellular to periplasm) | Trehalose [extracellular space] ⇌ Trehalose [periplasm] | several | - | - | -
Thiosulfate transport via diffusion (extracellular to periplasm) | Thiosulfate [extracellular space] ⇌ Thiosulfate [periplasm] | several | - | - | -
Tetracycline transport via diffusion (extracellular to periplasm) | Tetracycline [extracellular space] ⇌ Tetracycline [periplasm] | several | - | - | -
UDP-D-glucuronate transport via diffusion (extracellular to periplasm) | UDP-D-glucuronate [extracellular space] ⇌ UDP-D-glucuronate [periplasm] | several | - | - | -
L-valine transport via diffusion (extracellular to periplasm) | L-Valine [extracellular space] ⇌ L-Valine [periplasm] | several | - | - | -
Xanthine transport via diffusion (extracellular to periplasm) | Xanthine [extracellular space] ⇌ Xanthine [periplasm] | several | - | - | -
XMP transport via diffusion (extracellular to periplasm) | Xanthosine 5'-phosphate [extracellular space] ⇌ Xanthosine 5'-phosphate [periplasm] | several | - | - | -
D-xylose transport via diffusion (extracellular to periplasm) | D-Xylose [extracellular space] ⇌ D-Xylose [periplasm] | several | - | - | -

Genes: k141_94_156, k141_109_66, k141_109_68, k141_109_9, k141_17_101

Subsystem: Transport, Outer Membrane Porin